lane821s003044_shovill (franciscozorrilla/soil_auxo): Aromatic Compound degradation
Organism: an organism or community that the file does not name
6 reactions and 2 genes.
The model file names no subsystems; reactions are grouped by the subsystem or pathway that their identifiers have in BiGG, VMH, KEGG or MetaCyc, so a group may be only a fragment of its pathway.

- Coenzyme A + 4 H+ + O-Succinylbenzoyl-CoA ⇌ Benzoyl-CoA + Succinyl-CoA in the cytosol. Benzoylsuccinyl-CoA thiolase, no gene assigned.
- 4-Hydroxybenzoate + Succinyl-CoA ⇌ 4 hydroxybenoyl CoA + Succinate in the cytosol. Succinyl:4-hydroxybenzoate CoA transferase, no gene assigned.
- Benzaldehyde + H2O + Nicotinamide adenine dinucleotide ⇌ Benzoate + 2 H+ + Nicotinamide adenine dinucleotide - reduced in the cytosol. Benzaldehyde dehydrogenase (EC 1.2.1.28, 1.2.1.29), encoded by contig00016_11.
- ATP + Benzoate + Coenzyme A + 4 H+ → AMP + Benzoyl-CoA + Diphosphate in the cytosol. Benzoate CoA ligase (EC 6.2.1.25), encoded by contig00004_259.
- 4-Hydroxybenzaldehyde + H2O + Nicotinamide adenine dinucleotide ⇌ 4-Hydroxybenzoate + 2 H+ + Nicotinamide adenine dinucleotide - reduced in the cytosol. 4-hydroxybenzaldehyde dehydrogenase (EC 1.2.1.28, 1.2.1.64), encoded by contig00016_11.
- 4-Hydroxybenzoate + ATP + Coenzyme A → 4 hydroxybenoyl CoA + AMP + Diphosphate in the cytosol. 4-hydroxybenzoate--coenzyme A ligase (EC 6.2.1.27), encoded by contig00004_259.